Phenylalanine, tyrosine and tryptophan biosynthesis in Listeria monocytogenes serotype 4b str. LL195
Subsystem of Path2Models BMID000000142225, a genome-scale metabolic model of Listeria monocytogenes serotype 4b str. LL195. It holds 29 reactions and 21 genes.
The model assigns no subsystems; reactions are grouped by the KEGG pathway of their KEGG reaction, so a group may be only a fragment of its pathway. Arrows are two-way because the pipeline did not curate directions.

1. L-serine hydro-lyase [adding 1-C-(indol-3-yl)glycerol 3-phosphate; L-tryptophan and glyceraldehyde-3-phosphate-forming] (MNXR5139_i), EC 4.2.1.20
   H2O + D-glyceraldehyde 3-phosphate + L-tryptophan zwitterion <-> L-serine + (1S,2R)-1-C-(indol-3-yl)glycerol 3-phosphate(2-)  (intracellular)
   Genes: BN389_16500 or BN389_16510

2. (1S,2R)-1-C-(indol-3-yl)glycerol 3-phosphate D-glyceraldehyde-3-phosphate-lyase (MNXR5141_i), EC 4.1.2.8, 4.2.1.20
   indole + D-glyceraldehyde 3-phosphate <-> (1S,2R)-1-C-(indol-3-yl)glycerol 3-phosphate(2-)  (intracellular)
   Genes: BN389_16500

3. 1-(2-Carboxyphenylamino)-1-deoxy-D-ribulose-5-phosphate carboxy-lyase(cyclizing) (MNXR3091_i), EC 4.1.1.48
   H(+) + 1-(2-carboxylatophenylamino)-1-deoxy-D-ribulose 5-phosphate(3-) <-> CO(2) + H2O + (1S,2R)-1-C-(indol-3-yl)glycerol 3-phosphate(2-)  (intracellular)
   Genes: BN389_16530

4. prephenate hydro-lyase (decarboxylating; phenylpyruvate-forming) (MNXR4404_i), EC 1.3.1.12, 4.2.1.51, 4.2.1.91
   H(+) + prephenate <-> CO(2) + H2O + keto-phenylpyruvate  (intracellular)
   Genes: BN389_15610

5. L-arogenate hydro-lyase (decarboxylating; L-phenylalanine-forming) (MNXR8552_i), EC 4.2.1.51, 4.2.1.91
   H(+) + L-arogenate(1-) <-> CO(2) + H2O + L-phenylalanine  (intracellular)
   Genes: BN389_15610

6. Prephenate:NAD+ oxidoreductase(decarboxylating) (MNXR4402_i), EC 1.3.1.12, 1.3.1.43, 1.3.1.52
   prephenate + NAD(+) <-> NADH(2-) + CO(2) + 3-(4-hydroxyphenyl)pyruvate  (intracellular)
   Genes: BN389_19490

7. L-tyrosine:2-oxoglutarate aminotransferase (MNXR32524_i), EC 2.6.1.1, 2.6.1.5, 2.6.1.57, 2.6.1.9
   2-oxoglutarate + L-tyrosine zwitterion <-> 3-(4-hydroxyphenyl)pyruvate + L-glutamate  (intracellular)
   Genes: BN389_19220 or BN389_19500

8. Prephenate:NADP+ oxidoreductase(decarboxylating) (MNXR4403_i), EC 1.3.1.13, 1.3.1.43
   CO(2) + 3-(4-hydroxyphenyl)pyruvate + NADPH <-> NADP(+) + prephenate  (intracellular)
   Genes: BN389_19490

9. Shikimate:NADP+ 3-oxidoreductase (MNXR55917_i), EC 1.1.1.25, 1.1.1.282
   H(+) + NADPH + 3-Dehydroshikimate <-> NADP(+) + shikimate  (intracellular)
   Genes: BN389_05290 or BN389_15150 or BN389_22680

10. ATP:shikimate 3-phosphotransferase (MNXR4842_i), EC 2.7.1.71
   H(+) + 3-phosphoshikimate + ADP <-> ATP + shikimate  (intracellular)
   Genes: BN389_17760

11. Shikimate:pyrroloquinoline-quinone 3-oxidoreductase (MNXR59365_i), EC 1.1.5.8, 1.1.99.25
   3-Dehydroshikimate + pyrroloquinoline quinol(3-) <-> pyrroloquinoline quinone + shikimate  (intracellular)
   Genes: BN389_05290 or BN389_15150 or BN389_22680

12. shikimate:NAD+ 3-oxidoreductase (MNXR56274_i), EC 1.1.1.-, 1.1.1.25, 1.1.1.282
   H(+) + NADH(2-) + 3-Dehydroshikimate <-> shikimate + NAD(+)  (intracellular)
   Genes: BN389_05290 or BN389_15150 or BN389_22680

13. L-phenylalanine:NAD+ oxidoreductase (deaminating) (MNXR7121_i), EC 1.4.1.20, 1.4.1.9
   H2O + NAD(+) + L-phenylalanine <-> H(+) + NADH(2-) + NH4(+) + keto-phenylpyruvate  (intracellular)
   Genes: BN389_19220 or BN389_19500

14. chorismate pyruvate-lyase (amino-accepting; anthranilate-forming) (MNXR729_i), EC 4.1.3.27
   H(+) + anthranilate + H2O + pyruvate <-> NH4(+) + chorismate(2-)  (intracellular)
   Genes: BN389_16550 or BN389_16560

15. 5-O-(1-Carboxyvinyl)-3-phosphoshikimate phosphate-lyase (chorismate-forming) (MNXR1160_i), EC 4.2.3.5
   chorismate(2-) + phosphate <-> 5-O-(1-carboxylatovinyl)-3-phosphonatoshikimate  (intracellular)
   Genes: BN389_19530

16. Phosphoenolpyruvate:3-phosphoshikimate 5-O-(1-carboxyvinyl)-transferase (MNXR4464_i), EC 2.5.1.19
   3-phosphoshikimate + phosphoenolpyruvate <-> 5-O-(1-carboxylatovinyl)-3-phosphonatoshikimate + phosphate  (intracellular)
   Genes: BN389_19480

17. Chorismate pyruvate-lyase (amino-accepting) (MNXR32743_i), EC 4.1.3.27
   H(+) + anthranilate + pyruvate + L-glutamate <-> chorismate(2-) + L-glutamine zwitterion  (intracellular)
   Genes: BN389_16550 or BN389_16560

18. Chorismate pyruvatemutase (MNXR1159_i), EC 5.4.99.5
   chorismate(2-) <-> prephenate  (intracellular)
   Genes: BN389_16240 or BN389_19510

19. L-Phenylalanine:oxygen oxidoreductase (deaminating) (MNXR10200_i), EC 1.4.3.2
   H2O + dioxygen + L-phenylalanine <-> NH4(+) + keto-phenylpyruvate + hydrogen peroxide  (intracellular)
   Genes: BN389_19220 or BN389_19500

20. L-Tyrosine:oxygen oxidoreductase (deaminating) (MNXR14134_i), EC 1.4.3.2
   H(+) + H2O + dioxygen + L-tyrosine zwitterion <-> H(+) + NH4(+) + 3-(4-hydroxyphenyl)pyruvate + hydrogen peroxide  (intracellular)
   Genes: BN389_19220 or BN389_19500

21. L-tyrosine:pyruvate aminotransferase (MNXR18726_i), EC 2.6.1.58
   pyruvate + L-tyrosine zwitterion <-> 3-(4-hydroxyphenyl)pyruvate + L-alanine zwitterion  (intracellular)
   Genes: BN389_19220 or BN389_19500

22. L-phenylalanine:pyruvate aminotransferase (MNXR8072_i), EC 2.6.1.58
   pyruvate + L-phenylalanine <-> keto-phenylpyruvate + L-alanine zwitterion  (intracellular)
   Genes: BN389_19220 or BN389_19500

23. L-Phenylalanine:2-oxoglutarate aminotransferase (MNXR32168_i), EC 2.6.1.1, 2.6.1.24, 2.6.1.42, 2.6.1.5, 2.6.1.57, 2.6.1.58, 2.6.1.60, 2.6.1.7, 2.6.1.9
   2-oxoglutarate + L-phenylalanine <-> keto-phenylpyruvate + L-glutamate  (intracellular)
   Genes: BN389_19500 or BN389_19220

24. L-serine hydro-lyase (adding indole; L-tryptophan-forming) (MNXR5140_i), EC 4.2.1.122, 4.2.1.20
   H2O + L-tryptophan zwitterion <-> indole + L-serine  (intracellular)
   Genes: BN389_16510 or BN389_16500

25. Phosphoenolpyruvate:D-erythrose-4-phosphate C-(1-carboxyvinyl)transferase (phosphate hydrolysing, 2-carboxy-2-oxoethyl-forming) (MNXR1486_i), EC 2.5.1.54, 4.1.2.15
   H2O + D-erythrose 4-phosphate(2-) + phosphoenolpyruvate <-> 7-phospho-2-dehydro-3-deoxy-D-arabino-heptonate + phosphate  (intracellular)
   Genes: BN389_16240

26. 2-Dehydro-3-deoxy-D-arabino-heptonate 7-phosphate phosphate-lyase (cyclyzing) (MNXR1594_i), EC 4.2.3.4, 4.6.1.3
   (-)-3-dehydroquinate + phosphate <-> 7-phospho-2-dehydro-3-deoxy-D-arabino-heptonate  (intracellular)
   Genes: BN389_19520

27. N-(5-Phospho-D-ribosyl)anthranilate:pyrophosphate phosphoribosyl-transferase (MNXR55047_i), EC 2.4.2.18
   anthranilate + 5-phosphoribosyl diphosphate <-> diphosphate(3-) + N-(5-phosphonato-beta-D-ribosyl)anthranilate  (intracellular)
   Genes: BN389_16540

28. N-(5-Phospho-beta-D-ribosyl)anthranilate ketol-isomerase (MNXR4422_i), EC 5.3.1.24
   N-(5-phosphonato-beta-D-ribosyl)anthranilate <-> 1-(2-carboxylatophenylamino)-1-deoxy-D-ribulose 5-phosphate(3-)  (intracellular)
   Genes: BN389_16520

29. 3-Dehydroquinate hydro-lyase (MNXR55233_i), EC 4.2.1.10
   H2O + 3-Dehydroshikimate <-> (-)-3-dehydroquinate  (intracellular)
   Genes: BN389_05300